# Sulfur cycle - Penicillium psychrofluorescens
KEGG pathway ppsf01320
Organism: Penicillium psychrofluorescens (Eukaryotes > Fungi > Ascomycetes > Eurotiomycetes)
Projected from a reference pathway through KEGG orthologs, so not all of it need apply to this organism.
Only part of this genome's gene assignments is listed here.
Class: Pathway map

Assimilatory sulfate reduction, sulfate => H2S (module M00176, complete in this genome):
Step 1: Sulfate => Adenylyl sulfate. ATP + Sulfate <=> Diphosphate + Adenylyl sulfate (R00529, EC 2.7.7.4). Catalysed by sulfate adenylyltransferase: sC (300793185).
Step 2: Adenylyl sulfate => 3'-Phosphoadenylyl sulfate. ATP + Adenylyl sulfate <=> ADP + 3'-Phosphoadenylyl sulfate (R00509, EC 2.7.1.25). Catalysed by adenylylsulfate kinase: PFLUO_LOCUS5238 (300791161).
Step 3: 3'-Phosphoadenylyl sulfate => Sulfite. Thioredoxin + 3'-Phosphoadenylyl sulfate <=> Thioredoxin disulfide + Sulfite + Adenosine 3',5'-bisphosphate (R02021, EC 1.8.4.8). Catalysed by phosphoadenosine phosphosulfate reductase: met16 (300793119).
Step 4: Sulfite => Hydrogen sulfide. Hydrogen sulfide + 3 NADP+ + 3 H2O <=> Sulfite + 3 NADPH + 3 H+ (R00858, EC 1.8.1.2). Catalysed by sulfite reductase (NADPH) flavoprotein alpha-component: PFLUO_LOCUS2903 (300788568); sulfite reductase (NADPH) hemoprotein beta-component: PFLUO_LOCUS7668 (300793860).

Further reactions:
- Hydrogen sulfide => L-Cysteine. O-Acetyl-L-serine + Hydrogen sulfide <=> L-Cysteine + Acetate (R00897, EC 2.5.1.47). Catalysed by cysteine synthase: PFLUO_LOCUS2051 (300787622), PFLUO_LOCUS5734 (300791712); O-acetylhomoserine/O-acetylserine sulfhydrylase: PFLUO_LOCUS6515 (300792580).

Modules complete in this genome:
- Assimilatory sulfate reduction, sulfate => H2S (M00176)
